Inositol phosphate metabolism in Salmonella enterica subsp enterica serovar Enteritidis str CDC 2010K 0956
Subsystem of AGORA2 Salmonella enterica subsp enterica serovar Enteritidis str CDC 2010K 0956, a genome-scale metabolic model of Salmonella enterica subsp enterica serovar Enteritidis str CDC 2010K 0956, version 2.01. It holds 3 reactions and 1 gene.

- H2O + 1D-myo-inositol 1-phosphate(2-) → myo-inositol + phosphate in the cytosol. Myo-Inositol 1-Phosphatase (EC 3.1.3.25), encoded by SEEE0956_RS38490. Rhea 27673; KEGG R01185; MetaNetX MNXR101570.
- H2O + 1D-myo-inositol 3-phosphate(2-) → myo-inositol + phosphate in the cytosol. Myo-Inositol 3-Phosphatase (EC 3.1.3.25), encoded by SEEE0956_RS38490. Rhea 30742; KEGG R01187; MetaNetX MNXR101574.
- H2O + 1D-myo-inositol 4-phosphate(2-) → myo-inositol + phosphate in the cytosol. Myo-Inositol 4-Phosphatase (EC 3.1.3.25), encoded by SEEE0956_RS38490. Rhea 30738; KEGG R01186; MetaNetX MNXR101579.